R_gnavus (DriesClose/Validation-PaRMMoSaHN): GDP-glucose biosynthesis
Organism: an organism or community that the file does not name
8 reactions and 4 genes.

1. ATP:D-glucose 6-phosphotransferase, EC 2.7.1.1, 2.7.1.2
   D-Glucose + ATP => H+ + ADP + D-glucose-6-phosphate  (cytosol)
   Genes: BPNJPA_02350 or BPNJPA_04840

2. alpha-D-Glucose 1-phosphate 1,6-phosphomutase, EC 5.4.2.2, 2.7.5.1
   Glucose-1-phosphate <=> D-glucose-6-phosphate  (cytosol)
   Genes: BPNJPA_02975

3. D-Ribose 1,5-phosphomutase, EC 5.4.2.7, 2.7.5.6
   Ribose 1-phosphate <=> ribose-5-phosphate  (cytosol)
   Genes: BPNJPA_00425 or BPNJPA_02975

4. ATP:beta-D-glucose 6-phosphotransferase, EC 2.7.1.1, 2.7.1.2
   beta-D-Glucose + ATP => H+ + ADP + beta-D-Glucose 6-phosphate  (cytosol)
   Genes: BPNJPA_02350 or BPNJPA_04840

5. alpha-D-glucose 1,6-phosphomutase, EC 5.4.2.2, 2.7.5.1
   Glucose-1-phosphate <=> beta-D-Glucose 6-phosphate  (cytosol)
   Genes: BPNJPA_02975

6. alpha-D-Hexose 1-phosphate 1,6-phosphomutase, EC 5.4.2.2, 2.7.5.1
   alpha-D-Hexose 1-phosphate <=> alpha-D-Hexose 6-phosphate  (cytosol)
   Genes: BPNJPA_02975

7. D-Ribose 1,5-phosphomutase, EC 5.4.2.7, 2.7.5.6
   Ribose 1-phosphate <=> alpha-D-Ribose 5-phosphate  (cytosol)
   Genes: BPNJPA_00425 or BPNJPA_02975

8. ATP:alpha-D-glucose 6-phosphotransferase, EC 2.7.1.1, 2.7.1.2
   ATP + ALPHA-D-GLUCOSE => H+ + ADP + 6-O-phosphonato-alpha-D-glucopyranose  (cytosol)
   Genes: BPNJPA_02350 or BPNJPA_04840